ZS_bin_17_pep (JianfengLiu1/Biohydrogen_GEMs_iMeta): Valine, leucine and isoleucine degradation
Organism: an organism or community that the file does not name
5 reactions and 3 genes.
The model file names no subsystems; reactions are grouped by the subsystem or pathway that their identifiers have in BiGG, VMH, KEGG or MetaCyc, so a group may be only a fragment of its pathway.

- Trans-2-Methylbut-2-enoyl-CoA + H2O → (S)-3-Hydroxy-2-methylbutyryl-CoA in the cytosol. 2 Methylprop 2 enoyl CoA  2 Methylbut 2 enoyl CoA (EC 4.2.1.17), encoded by ZS_bin_17_GM000218. Rhea 31119, 31120; KEGG R04204; MetaNetX MNXR97894.
- (S)-3-Hydroxy-2-methylbutyryl-CoA + NAD+ ⇌ 2-Methyl-3-acetoacetyl-CoA + H+ + NADH in the cytosol. 3 hydroxyacyl CoA dehydrogenase  2 Methylacetoacetyl CoA (EC 1.1.1.178, 1.1.1.35), encoded by ZS_bin_17_GM000393. Rhea 13281, 13282; KEGG R04203; MetaNetX MNXR100550.
- 2-Methyl-3-acetoacetyl-CoA + CoA → Acetyl-CoA + Propanoyl-CoA in the cytosol. 2-Methylacetyl-CoA thiolase (EC 2.3.1.16, 2.3.1.9), no gene assigned. Rhea 30719, 30720; KEGG R00927; MetaNetX MNXR95195.
- 4-Methyl-2-oxopentanoate + CoA + NAD+ ⇌ CO2 + Isovaleryl-CoA + NADH in the cytosol. 2-oxoisovalerate dehydrogenase (acylating; 4-methyl-2-oxopentaoate) (EC 1.2.1.25), encoded by ZS_bin_17_GM000924. Rhea 25177, 25178; KEGG R01651; MetaNetX MNXR102172.
- 3-Methyl-2-oxobutanoate + CoA + NAD+ → CO2 + Isobutyryl-CoA + NADH in the cytosol. 2-oxoisovalerate dehydrogenase (acylating; 3-methyl-2-oxobutanoate) (EC 1.2.1.25), encoded by ZS_bin_17_GM000924. Rhea 13997, 13998; KEGG R01210; MetaNetX MNXR102173.

Genes: ZS_bin_17_GM000218, ZS_bin_17_GM000393, ZS_bin_17_GM000924